A KEGG organism pathway
Organism: Escherichia coli K-12 W3110 (Prokaryotes > Bacteria > Enterobacteria > Escherichia)
Genes are placed on KEGG's reference pathway by orthology. The organism may not use every step.

## Genes
- lacZ (JW0335): beta-D-galactosidase [K01190; EC 3.2.1.23]
- ebgC (JW3048): cryptic beta-D-galactosidase, beta subunit [K12112]
- ebgA (JW5511): cryptic beta-D-galactosidase, alpha subunit [K12111; EC 3.2.1.23]

The pathway described above: Other glycan degradation - Escherichia coli K-12 W3110
KEGG pathway ecj00511
Class: Metabolism > Glycan biosynthesis and metabolism
